AGORA2 Haemophilus influenzae PittHH: Reactions with no subsystem
Organism: Haemophilus influenzae PittHH
1 reaction.

reaction | equation | compartment | EC | gene rule | PMID
bio1 | 0.0079397 10-Formyltetrahydrofolate + 0.0079397 2-Demethylmenaquinone 8 + 0.0079397 5-Methyltetrahydrofolate + 0.0079397 acyl carrier protein + 0.0018061 Peptidoglycan polymer (n subunits) + 0.0079397 Adenosylcobalamin + 0.26756 L-alanine + 0.0079397 S-Adenosyl-L-methionine + 0.1934 L-arginine + 0.14833 L-asparagine + 0.14833 L-aspartate + 41.2914 ATP + 0.0079397 calcium(2+) + 0.0079397 Chloride + 0.0085871 cardiolipin (tetraoctadecanoyl, n-C18:0) + 0.0085871 cardiolipin (14-methyl-hexadecanoyl, anteiso-C17) + 0.0085871 cardiolipin (15-methyl-hexadecanoyl, iso-C17) + 0.0079397 CoA + 0.0079397 Co2+ + 0.025039 core oligosaccharide lipid A + 0.026124 CTP + 0.0079397 Cu2+ + 0.056954 L-cysteine + 0.016664 dATP + 0.010213 dCTP + 0.010213 dGTP + DNA replication + 0.016664 dTTP + 0.0079397 FAD + 0.0079397 Fe2+ + 0.0079397 Fe3+ + 0.261 L-glutamine + 0.261 L-glutamate + 0.40933 Glycine + 0.0079397 Reduced glutathione + 0.042403 GTP + 41.257 H+ + 0.081948 L-histidine + 0.27043 L-isoleucine + 0.0079397 potassium + 0.02504 KDO(2)-lipid IV(A) with laurate + 0.34746 L-leucine + 0.3237 L-lysine + 0.1135 L-methionine + 0.0079397 magnesium + 0.0079397 Mn2+ + 0.0079397 Menaquinone 8 + 0.0079397 NAD+ + 0.0079397 NADP+ + 0.0085871 phosphatidylethanolamine (dioctadecanoyl, n-C18:0) + 0.0085871 Phosphatidylethanolamine (14-methyl-hexadecanoyl, anteiso-C17) + 0.0085871 Phosphatidylethanolamine (15-methyl-hexadecanoyl, iso-C17) + 0.0085871 Phosphatidylglycerol (dioctadecanoyl, n-C18:0) + 0.0085871 Phosphatidylglycerol (14-methyl-hexadecanoyl, anteiso-C17) + 0.0085871 Phosphatidylglycerol (15-methyl-hexadecanoyl, iso-C17) + 0.17619 L-phenylalanine + 0.0079397 Protoheme + 0.16103 L-proline + Protein biosynthesis + 0.0079397 Putrescine + 0.0079397 Pyridoxal 5-phosphate + 0.0079397 Ubiquinone-8 + 0.0079397 Riboflavin + RNA transcription + 0.21675 L-serine + 0.0079397 Siroheme + 0.0079397 sulfate + 0.0079397 Spermidine + 0.0079397 5,6,7,8-Tetrahydrofolate + 0.0079397 Thiamine diphosphate + 0.18684 L-threonine + 0.054496 L-tryptophan + 0.11104 L-tyrosine + 0.0018061 Undecaprenyl diphosphate + 0.028225 UTP + 0.30772 L-valine + 0.0079397 Zinc → 0.0072242 Peptidoglycan polymer (n-1 subunits) + 41.257 ADP + 0.0079397 apoprotein + Produced biomass + 0.0079397 Cobinamide + 0.0079397 5,6-Dimethylbenzimidazole + 45.354 H2O + 41.2491 phosphate + 0.1849 Diphosphate | cytoplasm | - | - | -